Pentose phosphate pathway in Acinetobacter nosocomialis NIPH 2119
Subsystem of AGORA2 Acinetobacter nosocomialis NIPH 2119, a genome-scale metabolic model of Acinetobacter nosocomialis NIPH 2119, version 2.01. It holds 15 reactions and 11 genes.

- ATP + 2-deoxy-D-ribose -> 2-deoxy-D-ribose 5-phosphate(2-) + ADP + proton in the cytosol. Deoxyribokinase (EC 2.7.1.15), encoded by F984_RS08350. Rhea 30874; KEGG R02750; MetaNetX MNXR97781.
- Sedoheptulose 1,7-bisphosphate <-> Dihydroxyacetone phosphate + D-Erythrose 4-phosphate in the cytosol. Sedoheptulose 1,7-bisphosphate D-glyceraldehyde-3-phosphate-lyase (EC 4.1.2.13), encoded by F984_RS10360. MetaNetX MNXR2186.
- Glyceraldehyde 3-phosphate + Sedoheptulose 7-phosphate <-> D-Erythrose 4-phosphate + D-Fructose 6-phosphate in the cytosol. Transaldolase (EC 2.2.1.2), encoded by F984_RS07255. KEGG R01827; MetaNetX MNXR104715.
- D-Erythrose 4-phosphate + D-xylulose 5-phosphate(2-) <-> D-Fructose 6-phosphate + Glyceraldehyde 3-phosphate in the cytosol. Transketolase (EC 2.2.1.1), encoded by F984_RS10490. KEGG R01830; MetaNetX MNXR104869.
- 2-Dehydro-3-deoxy-D-gluconate 6-phosphate <-> Glyceraldehyde 3-phosphate + Pyruvate in the cytosol. 2-dehydro-3-deoxy-D-gluconate-6-phosphate (EC 4.1.2.14), encoded by F984_RS15860 and F984_RS15860. MetaNetX MNXR55318.
- alpha-D-Ribose 5-phosphate + D-xylulose 5-phosphate(2-) <-> Glyceraldehyde 3-phosphate + Sedoheptulose 7-phosphate in the cytosol. Transketolase (EC 2.2.1.1), encoded by F984_RS10490. MetaNetX MNXR104868.
- D-glucose [periplasm] + Water [periplasm] + Ubiquinone-8 [cytosol] -> D-gluconate [periplasm] + proton [periplasm] + Ubiquinol-8 [cytosol]. Glucose dehydrogenase (ubiquinone-8 as acceptor), periplasmatic, no gene assigned.
- ATP + D-gluconate -> 6-Phospho-D-gluconate + ADP + proton in the cytosol. gluconokinase (EC 2.7.1.12), encoded by F984_RS15850. Rhea 19436; KEGG R01737; MetaNetX MNXR100390.
- 6-Phospho-D-gluconate -> 2-Dehydro-3-deoxy-D-gluconate 6-phosphate + Water in the cytosol. 6-phosphogluconate dehydratase (EC 4.2.1.12), encoded by F984_RS15865. MetaNetX MNXR1874.
- alpha-D-Ribose 1-phosphate <-> alpha-D-Ribose 5-phosphate in the cytosol. Phosphopentomutase (EC 5.4.2.-, 5.4.2.2, 5.4.2.7), no gene assigned. MetaNetX MNXR103115.
- ATP + alpha-D-Ribose 5-phosphate <-> AMP + proton + 5-Phospho-alpha-D-ribose 1-diphosphate in the cytosol. Phosphoribosylpyrophosphate Synthetase (EC 2.7.6.1), encoded by F984_RS08950 or F984_RS14250. MetaNetX MNXR103215.
- alpha-D-Ribose 5-phosphate <-> D-ribulose 5-phosphate(2-) in the cytosol. Ribose-5-Phosphate Isomerase (EC 5.3.1.6), encoded by F984_RS08385. MetaNetX MNXR104084.
- D-ribulose 5-phosphate(2-) <-> D-xylulose 5-phosphate(2-) in the cytosol. Ribulose 5-Phosphate 3-Epimerase (EC 5.1.3.1), encoded by F984_RS14960. KEGG R01529; MetaNetX MNXR104083.
- ATP + D-ribose -> ADP + proton + alpha-D-Ribose 5-phosphate in the cytosol. Ribokinase (EC 2.7.1.15), encoded by F984_RS08350. MetaNetX MNXR103431.
- ATP + L-Ribulose -> ADP + proton + L-Ribulose 5-phosphate in the cytosol. L-ribulokinase (L-ribulose) (EC 2.7.1.16), no gene assigned. MetaNetX MNXR5448.

Genes: F984_RS08350, F984_RS15860, F984_RS15865, F984_RS10360, F984_RS15850, F984_RS08950, F984_RS14250, F984_RS14960, F984_RS08385, F984_RS07255, F984_RS10490